Nicotinate and nicotinamide metabolism - Mycobacterium tuberculosis RGTB423
KEGG pathway mti00760
Organism: Mycobacterium tuberculosis RGTB423 (Prokaryotes > Bacteria > Actinomycetota > Mycobacterium)
Genes are placed on KEGG's reference pathway by orthology. The organism may not use every step.
Only part of this genome's gene assignments is listed here.
Class: Metabolism > Metabolism of cofactors and vitamins

[NAD biosynthesis, aspartate => quinolinate => NAD (module M00115, complete in this genome)]
1) L-Aspartate => Iminoaspartate. L-Aspartate + Oxygen <=> Iminoaspartate + Hydrogen peroxide (R00481, EC 1.4.3.16). Catalysed by L-aspartate oxidase: MRGA423_09945.
2) Iminoaspartate => Quinolinate. Quinolinate + 2 H2O + Orthophosphate <=> Iminoaspartate + Glycerone phosphate (R04292, EC 2.5.1.72). Catalysed by quinolinate synthase: MRGA423_09940.
3) Quinolinate => Nicotinate D-ribonucleotide. Nicotinate D-ribonucleotide + Diphosphate + CO2 <=> Quinolinate + 5-Phospho-alpha-D-ribose 1-diphosphate (R03348, EC 2.4.2.19). Catalysed by nicotinate-nucleotide pyrophosphorylase (carboxylating): MRGA423_09955.
4) Nicotinate D-ribonucleotide <=> Deamino-NAD+. ATP + Nicotinate D-ribonucleotide <=> Diphosphate + Deamino-NAD+ (R03005, EC 2.7.7.1, 2.7.7.18). Catalysed by nicotinate-nucleotide adenylyltransferase: nadD (MRGA423_15090); HTH-type transcriptional regulator, transcriptional repressor of NAD biosynthesis genes: MRGA423_01355.
5) Deamino-NAD+ => NAD+. ATP + Deamino-NAD+ + L-Glutamine + H2O <=> AMP + Diphosphate + NAD+ + L-Glutamate (R00257, EC 6.3.5.1). Catalysed by NAD+ synthase (glutamine-hydrolysing): nadE (MRGA423_15200).

[Further reactions]
* Succinate semialdehyde => Succinate. Succinate semialdehyde + NAD+ + H2O <=> Succinate + NADH + H+ (R00713, EC 1.2.1.16). Catalysed by succinate-semialdehyde dehydrogenase / glutarate-semialdehyde dehydrogenase: gabD1 (MRGA423_01495), gabD2 (MRGA423_10835).
* Succinate semialdehyde => Succinate. Succinate semialdehyde + NADP+ + H2O <=> Succinate + NADPH + H+ (R00714, EC 1.2.1.16, 1.2.1.79). Catalysed by succinate-semialdehyde dehydrogenase / glutarate-semialdehyde dehydrogenase: gabD1, gabD2.
* Nicotinate D-ribonucleotide <=> Nicotinate. Nicotinate D-ribonucleotide + Diphosphate + ADP + Orthophosphate <=> Nicotinate + 5-Phospho-alpha-D-ribose 1-diphosphate + ATP + H2O + H+ (R01724, EC 6.3.4.21). Catalysed by nicotinate phosphoribosyltransferase: MRGA423_08340.
* Nicotinate D-ribonucleoside <=> Nicotinate. Nicotinate D-ribonucleoside + Orthophosphate <=> Nicotinate + alpha-D-Ribose 1-phosphate + H+ (R02295, EC 2.4.2.1). Catalysed by purine-nucleoside phosphorylase: MRGA423_20765.
* Deamino-NAD+ => Nicotinate D-ribonucleotide. Deamino-NAD+ + H2O <=> AMP + Nicotinate D-ribonucleotide (R03004, EC 3.6.1.22, 3.6.1.9). Catalysed by NAD+ diphosphatase: nudC (MRGA423_20015), nudC (MRGA423_20020); nucleoside triphosphate diphosphatase: MRGA423_06360.
* Nicotinamide => Nicotinate. Nicotinamide + H2O <=> Nicotinate + Ammonia (R01268, EC 3.5.1.19). Catalysed by nicotinamidase/pyrazinamidase: MRGA423_12695.
* NAD+ => Nicotinamide D-ribonucleotide. NAD+ + H2O <=> AMP + Nicotinamide D-ribonucleotide (R00103, EC 3.6.1.22, 3.6.1.9). Catalysed by NAD+ diphosphatase: nudC; nucleoside triphosphate diphosphatase: MRGA423_06360.
* Nicotinamide D-ribonucleotide <=> NAD+. ATP + Nicotinamide D-ribonucleotide <=> Diphosphate + NAD+ (R00137, EC 2.7.7.1, 2.7.7.18). Catalysed by nicotinate-nucleotide adenylyltransferase: nadD; HTH-type transcriptional regulator, transcriptional repressor of NAD biosynthesis genes: MRGA423_01355.
* NAD+ => Nicotinamide. NAD+ + Histone N6-acetyl-L-lysine + H2O <=> Nicotinamide + Histone-L-lysine + O-Acetyl-ADP-ribose + H+ (R10633, EC 2.3.1.286). Catalysed by NAD-dependent protein deacetylase/lipoamidase: MRGA423_07185.
* NAD+ => Nicotinamide. NAD+ + Protein N6-acetyl-L-lysine + H2O <=> Nicotinamide + Protein lysine + O-Acetyl-ADP-ribose + H+ (R10634, EC 2.3.1.286). Catalysed by NAD-dependent protein deacetylase/lipoamidase: MRGA423_07185.
* NAD+ <=> NADP+. NADPH + NAD+ + H+ <=> NADP+ + NADH + H+ (R13176, EC 7.1.1.1). Catalysed by proton-translocating NAD(P)+ transhydrogenase subunit alpha: MRGA423_01015, MRGA423_01020; proton-translocating NAD(P)+ transhydrogenase subunit beta: MRGA423_01025.
* Nicotinamide-beta-riboside <=> Nicotinamide. Nicotinamide-beta-riboside + Orthophosphate <=> Nicotinamide + alpha-D-Ribose 1-phosphate (R02294, EC 2.4.2.1). Catalysed by purine-nucleoside phosphorylase: MRGA423_20765.
* Nicotinamide-beta-riboside => Nicotinamide D-ribonucleotide. ATP + Nicotinamide-beta-riboside <=> ADP + Nicotinamide D-ribonucleotide (R02324, EC 2.7.1.22). Catalysed by HTH-type transcriptional regulator, transcriptional repressor of NAD biosynthesis genes: MRGA423_01355.

[Modules complete in this genome]
* NAD biosynthesis, aspartate => quinolinate => NAD (M00115)
